Cardiolipin Biosynthesis CL(18:1(9Z)/20:2(11Z,14Z)/20:5(5Z,8Z,11Z,14Z,17Z)/20:3(11Z,14Z,17Z)) (SMP0653921)

Organism: Rattus norvegicus
Category: Metabolite Pathway / Metabolic

Summary
Cardiolipin (CL) is an important component of the inner mitochondrial membrane where it constitutes about 20% of the total lipid composition. It is essential for the optimal function of numerous enzymes that are involved in mitochondrial energy metabolism (Wikipedia). Cardiolipin biosynthesis occurs mainly in the mitochondria, but there also exists an alternative synthesis route for CDP-diacylglycerol that takes place in the endoplasmic reticulum. This second route may supplement this pathway. All membrane-localized enzymes are coloured dark green in the image. First, dihydroxyacetone phosphate (or glycerone phosphate) from glycolysis is used by the cytosolic enzyme glycerol-3-phosphate dehydrogenase [NAD(+)] to synthesize sn-glycerol 3-phosphate. Second, the mitochondrial outer membrane enzyme glycerol-3-phosphate acyltransferase esterifies an acyl-group to the sn-1 position of sn-glycerol 3-phosphate to form 1-acyl-sn-glycerol 3-phosphate (lysophosphatidic acid or LPA). Third, the enzyme 1-acyl-sn-glycerol-3-phosphate acyltransferase converts LPA into phosphatidic acid (PA or 1,2-diacyl-sn-glycerol 3-phosphate) by esterifying an acyl-group to the sn-2 position of the glycerol backbone. PA is then transferred to the inner mitochondrial membrane to continue cardiolipin synthesis. Fourth, magnesium-dependent phosphatidate cytidylyltransferase catalyzes the conversion of PA into CDP-diacylglycerol. Fifth, CDP-diacylglycerol--glycerol-3-phosphate 3-phosphatidyltransferase synthesizes phosphatidylglycerophosphate (PGP). Sixth, phosphatidylglycerophosphatase and protein-tyrosine phosphatase dephosphorylates PGP to form phosphatidylglycerol (PG). Last, cardiolipin synthase catalyzes the synthesis of cardiolipin by transferring a phosphatidyl group from a second CDP-diacylglycerol to PG. It requires a divalent metal cation cofactor.

References
PMID 15057822, PMID 22673903, PMID 15489334, PMID 15632090